AGORA2 Cutibacterium acnes HL059PA2: Glutamate metabolism
Organism: Cutibacterium acnes HL059PA2
9 reactions and 15 genes.

1. glutamate racemase, EC 5.1.1.3
   D-Glutamate <=> L-glutamate  (cytosol)
   Genes: 765092.3.2188.peg
   MetaNetX MNXR31606

2. ATP:L-glutamate 1-phosphotransferase
   ATP + L-glutamate + H+ <=> ADP + L-Glutamyl 1-phosphate  (cytosol)
   Genes: HMPREF9590_RS04265 or WP_002515585.1 or WP_002515073.1

3. Glutamine Synthetase, EC 6.3.1.2
   ATP + L-glutamate + Ammonium => ADP + L-glutamine + H+ + phosphate  (cytosol)
   Genes: 765092.3.1321_18.peg or 765092.3.1329_18.peg
   Rhea 16172; KEGG R00253; MetaNetX MNXR100024

4. L-Glutamate:NADP+ oxidoreductase (transaminating), EC 1.4.1.13
   2 L-glutamate + NADP+ <=> 2-Oxoglutarate + L-glutamine + H+ + NADPH  (cytosol)
   Genes: HMPREF9590_RS02760 and HMPREF9590_RS02765
   MetaNetX MNXR31609

5. glutamate dehydrogenase (NADP), EC 1.4.1.4
   L-glutamate + H2O + NADP+ <=> 2-Oxoglutarate + H+ + NADPH + Ammonium  (cytosol)
   Genes: 765092.3.1075_8.peg or 765092.3.1076_8.peg
   MetaNetX MNXR82980

6. glutamate synthase (NADH2), EC 1.4.1.13
   2-Oxoglutarate + L-glutamine + H+ + NADH => 2 L-glutamate + NAD+  (cytosol)
   Genes: 765092.3.1793_1.peg or 765092.3.1794_2.peg or 765092.3.711_2.peg
   MetaNetX MNXR31608

7. glutamate dehydrogenase (NAD), EC 1.4.1.4
   L-glutamate + H2O + NAD+ => 2-Oxoglutarate + H+ + NADH + Ammonium  (cytosol)
   Genes: 765092.3.1999_7.peg
   MetaNetX MNXR82979

8. 1-pyrroline-5-carboxylate dehydrogenase, EC 1.5.1.12
   1-Pyrroline-5-carboxylate + 2 H2O + NAD+ => L-glutamate + H+ + NADH  (cytosol)
   Genes: HMPREF9590_RS05185
   MetaNetX MNXR69619

9. 1-pyrroline-5-carboxylate dehydrogenase, EC 1.5.1.12
   L-Glutamate 5-semialdehyde + H2O + NAD+ => L-glutamate + 2 H+ + NADH  (cytosol)
   Genes: HMPREF9590_RS05185
   MetaNetX MNXR32297